# Cardiolipin Biosynthesis CL(i-16:0/a-17:0/i-22:0/a-25:0) (PW436380)

Organism: Mus musculus
Category: Metabolic
Propagated by homology from PW375148

## Summary
Cardiolipin (CL) is an important component of the inner mitochondrial membrane where it constitutes about 20% of the total lipid composition. It is essential for the optimal function of numerous enzymes that are involved in mitochondrial energy metabolism (Wikipedia). Cardiolipin biosynthesis occurs mainly in the mitochondria, but there also exists an alternative synthesis route for CDP-diacylglycerol that takes place in the endoplasmic reticulum. This second route may supplement this pathway. All membrane-localized enzymes are coloured dark green in the image. First, dihydroxyacetone phosphate (or glycerone phosphate) from glycolysis is used by the cytosolic enzyme glycerol-3-phosphate dehydrogenase [NAD(+)] to synthesize sn-glycerol 3-phosphate. Second, the mitochondrial outer membrane enzyme glycerol-3-phosphate acyltransferase esterifies an acyl-group to the sn-1 position of sn-glycerol 3-phosphate to form 1-acyl-sn-glycerol 3-phosphate (lysophosphatidic acid or LPA). Third, the enzyme 1-acyl-sn-glycerol-3-phosphate acyltransferase converts LPA into phosphatidic acid (PA or 1,2-diacyl-sn-glycerol 3-phosphate) by esterifying an acyl-group to the sn-2 position of the glycerol backbone. PA is then transferred to the inner mitochondrial membrane to continue cardiolipin synthesis. Fourth, magnesium-dependent phosphatidate cytidylyltransferase catalyzes the conversion of PA into CDP-diacylglycerol. Fifth, CDP-diacylglycerol--glycerol-3-phosphate 3-phosphatidyltransferase synthesizes phosphatidylglycerophosphate (PGP). Sixth, phosphatidylglycerophosphatase and protein-tyrosine phosphatase dephosphorylates PGP to form phosphatidylglycerol (PG). Last, cardiolipin synthase catalyzes the synthesis of cardiolipin by transferring a phosphatidyl group from a second CDP-diacylglycerol to PG. It requires a divalent metal cation cofactor.

## Reactions among these elements
1. Dihydroxyacetone phosphate + NADH => Glycerol 3-phosphate + NAD; enzyme: Glycerol-3-phosphate dehydrogenase [NAD(+)], cytoplasmic (Gpd1)

## Proteins
Glycerol-3-phosphate dehydrogenase [NAD(+)], cytoplasmic (Gpd1, P13707); Glycerol-3-phosphate dehydrogenase [NAD(+)], cytoplasmic (Gpd1, Q5DTS5); 1-Acyl-sn-glycerol-3-phosphate acyltransferase epsilon (Agpat5, Q9D1E8); 1-acyl-sn-glycerol-3-phosphate acyltransferase epsilon (Agpat5, Q8CGN6); Phosphatidate cytidylyltransferase 2 (Cds2, Q99L43); Phosphatidate cytidylyltransferase 2 (Cds2, Q6NSU1); CDP-diacylglycerol--glycerol-3-phosphate 3-phosphatidyltransferase, mitochondrial (Pgs1, Q8BHF7); CDP-diacylglycerol--glycerol-3-phosphate 3-phosphatidyltransferase, mitochondrial (Pgs1, Q8R4R7); Phosphatidylglycerophosphatase and protein-tyrosine phosphatase 1 (Ptpmt1, Q66GT5); Phosphatidylglycerophosphatase and protein-tyrosine phosphatase 1 (Ptpmt1, Q9D622); Glycerol-3-phosphate acyltransferase; Cardiolipin synthase

## Genes in the diagram
Gpam, Crls1

## Metabolites
Anteisoheptadecanoyl-CoA; CDP-DG(i-16:0/a-17:0); CDP-DG(i-22:0/a-25:0); Coenzyme A; Cytidine monophosphate; Cytidine triphosphate; Dihydroxyacetone phosphate; Glycerol 3-phosphate; Hydrogen Ion; Isohexadecanoyl-CoA; NAD; NADH; PG(16:0/16:0); Phosphate; Pyrophosphate; Water